One subsystem of filtered-Reactions.tbl (DriesClose/Validation-PaRMMoSaHN), a genome-scale metabolic model of an organism or community that the file does not name: 23 reactions and 5 genes.

1. 2,5-dioxopentanoate:NADP+ 5-oxidoreductase, EC 1.2.1.26
   H2O + NADP + 2,5-Dioxopentanoate <-> 2 H+ + 2-Oxoglutarate + NADPH  (cytosol)
   Genes: HFBJIN_04055 or HFBJIN_10130 or HFBJIN_11770 or HFBJIN_13430 or HFBJIN_25270
   KEGG R00264; MetaNetX MNXR106443

2. Acetaldehyde:NAD+ oxidoreductase, EC 1.2.1.5
   H2O + NAD + Acetaldehyde -> 2 H+ + NADH + Acetate  (cytosol)
   Genes: HFBJIN_04055 or HFBJIN_10130 or HFBJIN_11770 or HFBJIN_13430 or HFBJIN_25270
   KEGG R00710; MetaNetX MNXR95749

3. 3-aminopropanal:NAD+ oxidoreductase, EC 1.2.1.19, 1.5.1.35
   2 H+ + NADH + beta-Alanine <-> H2O + NAD + 3-Aminopropanal  (cytosol)
   Genes: HFBJIN_04055 or HFBJIN_10130 or HFBJIN_11770 or HFBJIN_13430 or HFBJIN_25270
   KEGG R00904; MetaNetX MNXR95748

4. D-Glyceraldehyde:NAD+ oxidoreductase, EC 1.2.1.3, 1.1.1.70
   H2O + NAD + D-Glyceraldehyde -> 2 H+ + NADH + Glycerate  (cytosol)
   Genes: HFBJIN_04055 or HFBJIN_10130 or HFBJIN_11770 or HFBJIN_13430 or HFBJIN_25270
   KEGG R01752; MetaNetX MNXR100310

5. 4-Aminobutyraldehyde:NAD+ oxidoreductase, EC 1.2.1.3, 1.1.1.70
   H2O + NADP + 4-Aminobutanal -> 2 H+ + NADPH + GABA  (cytosol)
   Genes: HFBJIN_04055 or HFBJIN_10130 or HFBJIN_11770 or HFBJIN_13430 or HFBJIN_25270
   KEGG R01986; MetaNetX MNXR94991

6. 4-aminobutanal:NAD+ 1-oxidoreductase, EC 1.2.1.19, 1.5.1.35
   H2O + NAD + 4-Aminobutanal -> 2 H+ + NADH + GABA  (cytosol)
   Genes: HFBJIN_04055 or HFBJIN_10130 or HFBJIN_11770 or HFBJIN_13430 or HFBJIN_25270
   KEGG R02549; MetaNetX MNXR95191

7. Indole-3-acetaldehyde:NAD+ oxidoreductase, EC 1.2.1.3, 1.1.1.70
   H2O + NAD + Indoleacetaldehyde <-> 2 H+ + NADH + Indoleacetate  (cytosol)
   Genes: HFBJIN_04055 or HFBJIN_10130 or HFBJIN_11770 or HFBJIN_13430 or HFBJIN_25270
   KEGG R02678; MetaNetX MNXR95744

8. 2-Propyn-1-al:NAD+ oxidoreductase, EC 1.2.1.3, 1.1.1.70
   H2O + NAD + 2-Propyn-1-al <-> 2 H+ + NADH + Propynoate  (cytosol)
   Genes: HFBJIN_04055 or HFBJIN_10130 or HFBJIN_11770 or HFBJIN_13430 or HFBJIN_25270
   KEGG R02940; MetaNetX MNXR107839

9. D-Glucuronolactone:NAD+ oxidoreductase, EC 1.2.1.3, 1.1.1.70
   2 H2O + NAD + Glucurone -> 3 H+ + NADH + D-Glucarate  (cytosol)
   Genes: HFBJIN_04055 or HFBJIN_10130 or HFBJIN_11770 or HFBJIN_13430 or HFBJIN_25270
   KEGG R02957; MetaNetX MNXR95753

10. 4-Trimethylammoniobutanal:NAD+ 1-oxidoreductase, EC 1.2.1.47
   H2O + NAD + 4-Trimethylammoniobutanal <-> 2 H+ + NADH + gamma-butyrobetaine  (cytosol)
   Genes: HFBJIN_04055 or HFBJIN_10130 or HFBJIN_11770 or HFBJIN_13430 or HFBJIN_25270
   KEGG R03283; MetaNetX MNXR108074

11. 3,4-Dihydroxyphenylacetaldehyde:NAD+ oxidoreductase, EC 1.2.1.29
   H2O + NAD + Protocatechuatealdehyde <-> 2 H+ + NADH + Homoprotocatechuate  (cytosol)
   Genes: HFBJIN_04055 or HFBJIN_10130 or HFBJIN_11770 or HFBJIN_13430 or HFBJIN_25270
   KEGG R03300; MetaNetX MNXR94831

12. (S)-Methylmalonate semialdehyde:NAD+ oxidoreductase, EC 1.2.1.3, 1.1.1.70
   H2O + NAD + 3-Oxo-2-methylpropanoate <-> 2 H+ + NADH + Methylmalonate  (cytosol)
   Genes: HFBJIN_04055 or HFBJIN_10130 or HFBJIN_11770 or HFBJIN_13430 or HFBJIN_25270

13. Imidazole acetaldehyde:NAD+ oxidoreductase, EC 1.2.1.3, 1.1.1.70
   H2O + NAD + Imidazole acetaldehyde <-> 2 H+ + NADH + 4-Imidazoleacetate  (cytosol)
   Genes: HFBJIN_04055 or HFBJIN_10130 or HFBJIN_11770 or HFBJIN_13430 or HFBJIN_25270
   KEGG R04065; MetaNetX MNXR95745

14. 3alpha,7alpha-Dihydroxy-5beta-cholestan-26-al:NAD+ oxidoreductase, EC 1.2.1.3, 1.1.1.70
   H2O + NAD + 3alpha,7alpha-Dihydroxy-5beta-cholestan-26-al <-> 2 H+ + NADH + 3alpha,7alpha-Dihydroxy-5beta-cholestanate  (cytosol)
   Genes: HFBJIN_04055 or HFBJIN_10130 or HFBJIN_11770 or HFBJIN_13430 or HFBJIN_25270
   KEGG R04506; MetaNetX MNXR108934

15. 3,4-Dihydroxymandelaldehyde:NAD+ oxidoreductase, EC 1.2.1.5
   H2O + NAD + 3,4-Dihydroxymandelaldehyde <-> 2 H+ + NADH + Dihydroxymandelic acid  (cytosol)
   Genes: HFBJIN_04055 or HFBJIN_10130 or HFBJIN_11770 or HFBJIN_13430 or HFBJIN_25270
   KEGG R04882; MetaNetX MNXR109188

16. 3-Methoxy-4-hydroxyphenylglycolaldehyde:NAD+ oxidoreductase, EC 1.2.1.5
   H2O + NAD + 3-Methoxy-4-hydroxyphenylglycolaldehyde <-> 2 H+ + NADH + Vanillylmandelic acid  (cytosol)
   Genes: HFBJIN_04055 or HFBJIN_10130 or HFBJIN_11770 or HFBJIN_13430 or HFBJIN_25270
   KEGG R04891; MetaNetX MNXR109196

17. 5-Hydroxyindoleacetaldehyde:NAD+ oxidoreductase, EC 1.2.1.3, 1.1.1.70
   H2O + NAD + 5-Hydroxyindoleacetaldehyde <-> 2 H+ + NADH + 5-Hydroxyindoleacetate  (cytosol)
   Genes: HFBJIN_04055 or HFBJIN_10130 or HFBJIN_11770 or HFBJIN_13430 or HFBJIN_25270
   KEGG R04903; MetaNetX MNXR109205

18. N4-Acetylaminobutanal:NAD+ oxidoreductase, EC 1.2.1.3, 1.1.1.70
   H2O + NAD + N4-Acetylaminobutanal <-> 2 H+ + NADH + 4-Acetamidobutanoate  (cytosol)
   Genes: HFBJIN_04055 or HFBJIN_10130 or HFBJIN_11770 or HFBJIN_13430 or HFBJIN_25270
   KEGG R05050; MetaNetX MNXR101805

19. Chloroacetaldehyde:NAD+ oxidoreductase, EC 1.2.1.3, 1.1.1.70
   H2O + NAD + 2-Chloroethanal <-> 2 H+ + NADH + Chloroacetic acid  (cytosol)
   Genes: HFBJIN_04055 or HFBJIN_10130 or HFBJIN_11770 or HFBJIN_13430 or HFBJIN_25270
   KEGG R05286; MetaNetX MNXR109457

20. Aldehyde:NAD+ oxidoreductase, EC 1.2.1.3, 1.1.1.70
   H2O + NAD + Perillaldehyde <-> 2 H+ + NADH + Perillic acid  (cytosol)
   Genes: HFBJIN_04055 or HFBJIN_10130 or HFBJIN_11770 or HFBJIN_13430 or HFBJIN_25270
   KEGG R06366; MetaNetX MNXR110183

21. 1-octanal dehydrogenase (NAD+), EC 1.2.1.3, 1.1.1.70
   H2O + NAD + octanal <-> 2 H+ + NADH + octanoate  (cytosol)
   Genes: HFBJIN_04055 or HFBJIN_10130 or HFBJIN_11770 or HFBJIN_13430 or HFBJIN_25270
   MetaNetX MNXR95760

22. fatty aldehyde dehydrogenase, EC 1.2.1.3, 1.1.1.70
   H2O + NAD + 1-Octanal <-> 2 H+ + NADH + octanoate  (cytosol)
   Genes: HFBJIN_04055 or HFBJIN_10130 or HFBJIN_11770 or HFBJIN_13430 or HFBJIN_25270

23. 3-Butyn-1-al:NAD+ oxidoreductase, EC 1.2.1.3, 1.1.1.70
   H2O + NAD + 3-Butyn-1-al <-> 2 H+ + NADH + 3-Butynoate  (cytosol)
   Genes: HFBJIN_04055 or HFBJIN_10130 or HFBJIN_11770 or HFBJIN_13430 or HFBJIN_25270

Genes: HFBJIN_04055, HFBJIN_10130, HFBJIN_11770, HFBJIN_13430, HFBJIN_25270

Subsystem: fatty acid alpha-oxidation I (plants)